Mada85 (Talon-Jost/SynCom): L-lysine biosynthesis II
Organism: an organism or community that the file does not name
7 reactions and 6 genes.

reaction | equation | compartment | EC | gene rule | PMID
rxn00337_c0: ATP:L-aspartate 4-phosphotransferase | ATP + L-Aspartate ⇌ ADP + 4-Phospho-L-aspartate | cytosol | 2.7.2.4 | gnl_DSMZ_unitig_0_quiver_consensus_2811297_2810086 | -
rxn01643_c0: L-Aspartate-4-semialdehyde:NADP+ oxidoreductase (phosphorylating) | Phosphate + NADP + L-Aspartate4-semialdehyde ⇌ H+ + NADPH + 4-Phospho-L-aspartate | cytosol | 1.2.1.11 | gnl_DSMZ_unitig_0_quiver_consensus_1997944_1996913 | -
rxn01644_c0: L-Aspartate-4-semialdehyde hydro-lyase (adding pyruvate and cyclizing) | Pyruvate + L-Aspartate4-semialdehyde → H2O + H+ + (2S,4S)-4-Hydroxy-2,3,4,5-tetrahydrodipicolinate | cytosol | 4.3.3.7, 4.2.1.52 | gnl_DSMZ_unitig_0_quiver_consensus_1624435_1623686 or gnl_DSMZ_unitig_0_quiver_consensus_2110417_2109569 | -
rxn02928_c0: 2,3,4,5-Tetrahydrodipicolinate:NAD+ oxidoreductase | H+ + NADH + (2S,4S)-4-Hydroxy-2,3,4,5-tetrahydrodipicolinate → H2O + NAD + tetrahydrodipicolinate | cytosol | 1.17.1.8, 1.3.1.26 | gnl_DSMZ_unitig_0_quiver_consensus_2116823_2116095 | -
rxn02929_c0: 2,3,4,5-Tetrahydrodipicolinate:NADP+ oxidoreductase | H+ + NADPH + (2S,4S)-4-Hydroxy-2,3,4,5-tetrahydrodipicolinate → H2O + NADP + tetrahydrodipicolinate | cytosol | 1.17.1.8, 1.3.1.26 | gnl_DSMZ_unitig_0_quiver_consensus_2116823_2116095 | -
rxn01974_c0: LL-2,6-Diaminoheptanedioate 2-epimerase | LL-2,6-Diaminopimelate ⇌ meso-2,6-Diaminopimelate | cytosol | 5.1.1.7 | - | -
rxn00313_c0: meso-2,6-diaminoheptanedioate carboxy-lyase (L-lysine-forming) | H+ + meso-2,6-Diaminopimelate → CO2 + L-Lysine | cytosol | 4.1.1.20 | gnl_DSMZ_unitig_0_quiver_consensus_833033_834385 | -

Genes: gnl_DSMZ_unitig_0_quiver_consensus_833033_834385, gnl_DSMZ_unitig_0_quiver_consensus_2811297_2810086, gnl_DSMZ_unitig_0_quiver_consensus_1997944_1996913, gnl_DSMZ_unitig_0_quiver_consensus_1624435_1623686, gnl_DSMZ_unitig_0_quiver_consensus_2110417_2109569, gnl_DSMZ_unitig_0_quiver_consensus_2116823_2116095